Butanoate metabolism in Pseudomonas aeruginosa PAO1
Subsystem of iMO1086 (pauljensen/metdraw), a genome-scale metabolic model of Pseudomonas aeruginosa PAO1. It holds 4 reactions and 7 genes.

1. Undecaprenyl-diphosphate phosphohydrolase
   H2O + Undecaprenyl diphosphate ⇌ Orthophosphate + Undecaprenyl phosphate + H+  (cytoplasm)
   Genes: bacA

2. S-Adenosyl-L-methionine:precorrin-4 C20-methyltransferase
   S-Adenosyl-L-methionine + Precorrin 2 → Precorrin 3A + 8 H+ + S-Adenosyl-L-homocysteine  (cytoplasm)
   Genes: cobI

3. L-Arogenate hydro-lyase (decarboxylating)
   L-Arogenate → L-Phenylalanine + H2O + CO2  (cytoplasm)
   Genes: pheA

4. Ferrocytochrome-c:oxygen oxidoreductase (R)
   Ferrocytochrome c + Nitrite + 2 H+ → Ferricytochrome c + H2O + Nitric oxide  (cytoplasm)
   Genes: nirL and nirJ and nirF and nirS